One subsystem of EMBL GEMs Porphyromonas somerae DSM 23386, a genome-scale metabolic model of Porphyromonas somerae DSM 23386: 15 reactions and 10 genes.
The model file names no subsystems; reactions are grouped by the subsystem or pathway that their identifiers have in BiGG, VMH, KEGG or MetaCyc, so a group may be only a fragment of its pathway.

1. Alkaline phosphatase  Dihydroneopterin, EC 3.1.3.1
   2-Amino-4-hydroxy-6-(erythro-1,2,3-trihydroxypropyl)dihydropteridine triphosphate + 3 H2O -> Dihydroneopterin + 2 H+ + 3 Phosphate  (cytosol)
   Genes: WP_026161609.1

2. Formimidoyltransferase cyclodeaminase reversible, EC 4.3.1.4
   2 H+ + 5forthf c -> 5,10-Methenyltetrahydrofolate + Ammonium  (cytosol)

3. Methenyltetrahydrofolate cyclohydrolase, EC 3.5.4.9
   H2O + 5,10-Methenyltetrahydrofolate <-> 10-Formyltetrahydrofolate + H+  (cytosol)
   Genes: WP_018027670.1 or WP_018027837.1 or WP_018028395.1

4. Methylenetetrahydrofolate dehydrogenase (NADP), EC 1.5.1.5
   5,10-Methylenetetrahydrofolate + Nicotinamide adenine dinucleotide phosphate <-> 5,10-Methenyltetrahydrofolate + Nicotinamide adenine dinucleotide phosphate - reduced  (cytosol)
   Genes: WP_018027837.1

5. Tetrahydrofolate aminomethyltransferase, EC 2.1.2.10
   H2O + 5,10-Methenyltetrahydrofolate -> 5-Formyltetrahydrofolate + H+  (cytosol)
   Genes: glyA

6. Aminomethyltransferase, EC 2.1.2.10
   5-Formyltetrahydrofolate + H+ -> H2O + 5,10-Methenyltetrahydrofolate  (cytosol)
   Genes: MWL85_RS06190

7. 5 formethyltetrahydrofolate cyclo ligase, EC 6.3.3.2
   5-Formyltetrahydrofolate + ATP -> ADP + 5,10-Methenyltetrahydrofolate + Phosphate  (cytosol)
   Genes: MWL85_RS06190

8. 5-Formyltetrahydrofolate, EC 2.1.2.5
   5-Formyltetrahydrofolate + L-Glutamate + H+ -> 5,6,7,8-Tetrahydrofolate + N-Formyl-L-glutamate  (cytosol)
   Genes: ftcD

9. Formate-tetrahydrofolate ligase, EC 6.3.4.3
   ATP + Formate + 5,6,7,8-Tetrahydrofolate -> 10-Formyltetrahydrofolate + ADP + Phosphate  (cytosol)
   Genes: WP_018027837.1 or WP_018028395.1

10. Formimidoyltransferase cyclodeaminase, EC 4.3.1.4
   L-Glutamate + 5forthf c <-> H+ + 5,6,7,8-Tetrahydrofolate + N-Formimidoyl-L-glutamate  (cytosol)
   Genes: ftcD

11. Glycolaldehyde dehydrogenase, EC 1.2.1.21
   Glycolaldehyde + H2O + Nicotinamide adenine dinucleotide -> Glycolate + 2 H+ + Nicotinamide adenine dinucleotide - reduced  (cytosol)

12. 2-amino-4-hydroxy-6-hydroxymethyldihydropteridine diphosphokinase
   ATP + 2 Amino 4 hydroxy 6 hydroxymethyl 7 8 dihydropteridine -> AMP + H+ + 2 Amino 4 hydroxy 6 hydroxymethyl 7 8 dihydropteridine diphosphate  (cytosol)
   Genes: folK

13. Dihydropteroate synthase, EC 2.5.1.15
   4-Aminobenzoate + 2 Amino 4 hydroxy 6 hydroxymethyl 7 8 dihydropteridine diphosphate -> Dihydropteroate + Diphosphate  (cytosol)
   Genes: WP_018027656.1

14. Dihydrofolate reductase
   7,8-Dihydrofolate + Nicotinamide adenine dinucleotide phosphate <-> Nicotinamide adenine dinucleotide phosphate - reduced + Folate  (cytosol)
   Genes: WP_018027503.1

15. Folate reductase, EC 1.5.1.3
   Nicotinamide adenine dinucleotide phosphate - reduced + Folate -> 7,8-Dihydrofolate + Nicotinamide adenine dinucleotide phosphate  (cytosol)
   Genes: WP_018027503.1

Genes: WP_026161609.1, WP_018027503.1, WP_018027656.1, MWL85_RS06190, WP_018027837.1, WP_018028395.1, ftcD, folK, WP_018027670.1, glyA

Subsystem: Folate Metabolism